# Cardiolipin Biosynthesis CL(14:0(3-OH)/18:1(9Z)/14:0(3-OH)/18:1(9Z)) (SMP0670821)

Organism: Escherichia coli (strain ATCC 55124 / KO11)
Category: Metabolite Pathway / Metabolic
Propagated by homology from SMP0631214

## Description
Phospholipids are membrane components in E. coli. The major phospholipids of E. coli are phosphatidylethanolamine, phosphatidylglycerol, and cardiolipin. All phospholipids contain sn-glycerol-3-phosphate esterified with fatty acids at the sn-1 and sn-2 positions. The reaction starts from a glycerone phosphate (dihydroxyacetone phosphate) produced in glycolysis. The glycerone phosphate is transformed into an sn-glycerol 3-phosphate (glycerol 3 phosphate) by NADPH-driven glycerol-3-phosphate dehydrogenase. sn-Glycerol 3-phosphate is transformed to a 1-acyl-sn-glycerol 3-phosphate (lysophosphatidic acid). This can be achieved by an sn-glycerol-3-phosphate acyltransferase that interacts either with a long-chain acyl-CoA or with an acyl-[acp]. The 1-acyl-sn-glycerol 3-phosphate is transformed into a 1,2-diacyl-sn-glycerol 3-phosphate (phosphatidic acid) through a 1-acylglycerol-3-phosphate O-acyltransferase. This compound is then converted into a CPD-diacylglycerol through a CTP phosphatidate cytididyltransferase. CPD-diacylglycerol can be transformed either into an L-1-phosphatidylserine or an L-1-phosphatidylglycerol-phosphate through a phosphatidylserine synthase or a phosphatidylglycerophosphate synthase, respectively. The L-1-phosphatidylserine transforms into L-1-phosphatidylethanolamine through a phosphatidylserine decarboxylase. On the other hand, L-1-phosphatidylglycerol-phosphate gets transformed into an L-1-phosphatidyl-glycerol through a phosphatidylglycerophosphatase. These 2 products combine to produce a cardiolipin and an ethanolamine. The L-1 phosphatidyl-glycerol can also interact with cardiolipin synthase resulting in a glycerol and a cardiolipin.